One subsystem of Path2Models BMID000000142444, a genome-scale metabolic model of Alcanivorax dieselolei (strain DSM 16502 / CGMCC 1.3690 / B-5): 6 reactions and 18 genes.
The model assigns no subsystems; reactions are grouped by the KEGG pathway of their KEGG reaction, so a group may be only a fragment of its pathway. Arrows are two-way because the pipeline did not curate directions.

1. (S)-3-Hydroxybutanoyl-CoA hydro-lyase, EC 4.2.1.-, 4.2.1.116, 4.2.1.17, 4.2.1.55
   H2O + crotonoyl-CoA(4-) <=> (S)-3-hydroxybutanoyl-CoA(4-)  (intracellular)
   Genes: B5T_01392 or B5T_01517 or B5T_02905 or B5T_03131

2. (S)-3-Hydroxybutanoyl-CoA:NADP+ oxidoreductase, EC 1.1.1.157, 1.1.1.35
   H(+) + acetoacetyl-CoA(4-) + NADPH <=> (S)-3-hydroxybutanoyl-CoA(4-) + NADP(+)  (intracellular)
   Genes: B5T_01517 or B5T_01660 or B5T_02905

3. Acetyl-CoA:acetyl-CoA C-acetyltransferase, EC 2.3.1.16, 2.3.1.9
   CoA + acetoacetyl-CoA(4-) <=> 2 acetyl-CoA(4-)  (intracellular)
   Genes: B5T_00675 or B5T_00698 or B5T_01459 or B5T_01614 or B5T_01684 or B5T_02068 or B5T_02906 or B5T_03038 or B5T_03372 or B5T_04210

4. 4-Hydroxybenzoyl-CoA hydrolase, EC 3.1.2.23
   H2O + 4-hydroxybenzoyl-CoA(4-) <=> H(+) + CoA + 4-hydroxybenzoate  (intracellular)
   Genes: B5T_03230

5. 4-Hydroxybenzoate:CoA ligase (AMP-forming), EC 6.2.1.27
   diphosphate(3-) + AMP + 4-hydroxybenzoyl-CoA(4-) <=> CoA + 4-hydroxybenzoate + ATP  (intracellular)
   Genes: B5T_03230

6. R03966, EC 5.3.2.-, 5.3.2.6
   (3E)-2-oxohex-3-enedioate <=> (3E)-2-oxohex-3-enedioate  (intracellular)
   Genes: B5T_01604 or B5T_02782

Subsystem: Benzoate degradation